A KEGG organism pathway
Organism: Thauera sp. JM12B12 (Prokaryotes > Bacteria > Betaproteobacteria > Thauera)
Genes are placed on KEGG's reference pathway by orthology. The organism may not use every step.
Only part of this genome's gene assignments is listed here.

Reactions
* Phosphoenolpyruvate => Pyruvate. ATP + Pyruvate <=> ADP + Phosphoenolpyruvate (R00200, EC 2.7.1.40). Catalysed by pyruvate kinase: pyk (AAG895_05580), pyk (AAG895_14320).
* Pyruvate + Thiamin diphosphate => 2-(alpha-Hydroxyethyl)thiamine diphosphate. Pyruvate + Thiamin diphosphate <=> 2-(alpha-Hydroxyethyl)thiamine diphosphate + CO2 (R00014, EC 1.2.4.1). Catalysed by pyruvate dehydrogenase E1 component: aceE (AAG895_06150).
* 2-(alpha-Hydroxyethyl)thiamine diphosphate + Enzyme N6-(lipoyl)lysine <=> [Dihydrolipoyllysine-residue acetyltransferase] S-acetyldihydrolipoyllysine + Thiamin diphosphate (R03270, EC 1.2.4.1). Catalysed by pyruvate dehydrogenase E1 component: aceE.
* Enzyme N6-(dihydrolipoyl)lysine <=> Enzyme N6-(lipoyl)lysine. Enzyme N6-(dihydrolipoyl)lysine + NAD+ <=> Enzyme N6-(lipoyl)lysine + NADH + H+ (R07618, EC 1.8.1.4). Catalysed by dihydrolipoyl dehydrogenase: lpdA (AAG895_06140), lpdA (AAG895_07925), lpdA (AAG895_11735).
* Acetaldehyde <=> Acetate. Acetaldehyde + NADP+ + H2O <=> Acetate + NADPH + H+ (R00711, EC 1.2.1.-). Catalysed by aldehyde dehydrogenase: adh (AAG895_13335).

This pathway is Glycolysis / Gluconeogenesis - Thauera sp. JM12B12.
KEGG pathway thaj00010
Class: Metabolism > Carbohydrate metabolism
